Histidine metabolism in Lactiplantibacillus plantarum
Subsystem of Lactobacillus plantarum strain RI-029 (Tjmoutinho/Lactobacillus), a genome-scale metabolic model of Lactiplantibacillus plantarum. It holds 15 reactions and 15 genes.
The model file names no subsystems; reactions are grouped by the subsystem or pathway that their identifiers have in BiGG, VMH, KEGG or MetaCyc, so a group may be only a fragment of its pathway.

- 2-Oxoglutarate + L-histidinol-phosphate ⇌ L-Glutamate + imidazole acetol-phosphate in the cytosol. 5-Amino-2-oxopentanoate:2-oxoglutarate aminotransferase (EC 2.6.1.9), encoded by 1590_._624_._peg_._2068.
- L-Glutamate + Formamide → H2O + N-Formimino-L-glutamate in the cytosol. N-Formimino-L-glutamate formiminohydrolase (EC 3.5.3.8), encoded by 1590_._624_._peg_._154.
- L-Glutamate + 5-Formiminotetrahydrofolate ⇌ Tetrahydrofolate + N-Formimino-L-glutamate in the cytosol. 5-Formiminotetrahydrofolate:L-glutamate N-formiminotransferase (EC 2.1.2.5), encoded by 1590_._624_._peg_._602.
- ATP + PRPP → PPi + H+ + Phosphoribosyl-ATP in the cytosol. 1-(5-phospho-D-ribosyl)-ATP:diphosphate phospho-alpha-D-ribosyl-transferase (EC 2.4.2.17), encoded by 1590_._624_._peg_._2059.
- H2O + Phosphoribosyl-ATP → PPi + 2 H+ + Phosphoribosyl-AMP in the cytosol. Phosphoribosyl-ATP pyrophosphohydrolase (EC 3.6.1.31), encoded by 1590_._624_._peg_._2066 and 1590_._624_._peg_._2067.
- H2O + Phosphoribosyl-AMP ⇌ phosphoribosylformiminoaicar-phosphate in the cytosol. 1-(5-phospho-D-ribosyl)-AMP 1,6-hydrolase (EC 3.5.4.19), encoded by 1590_._624_._peg_._2066 and 1590_._624_._peg_._2067.
- H+ + phosphoribosylformiminoaicar-phosphate ⇌ phosphoribulosylformimino-AICAR-phosphate in the cytosol. N-(5'-Phospho-D-ribosylformimino)-5-amino-1- (5''-phospho-D-ribosyl)-4-imidazolecarboxamide ketol-isomerase (EC 5.3.1.16), encoded by 1590_._624_._peg_._2064.
- L-Glutamine + phosphoribulosylformimino-AICAR-phosphate → L-Glutamate + 2 H+ + D-erythro-imidazol-glycerol-phosphate + AICAR in the cytosol. Imidazole-glycerol-3-phosphate synthase (EC 2.4.2.-, 4.1.3.-, 4.3.2.10), encoded by 1590_._624_._peg_._2065.
- D-erythro-imidazol-glycerol-phosphate → H2O + imidazole acetol-phosphate in the cytosol. D-erythro-1-(Imidazol-4-yl)glycerol 3-phosphate hydro-lyase (EC 4.2.1.19), encoded by 1590_._624_._peg_._2062 or 1590_._624_._peg_._1001.
- H2O + L-histidinol-phosphate → Phosphate + L-Histidinol in the cytosol. L-Histidinol-phosphate phosphohydrolase (EC 3.1.3.15), encoded by 1590_._624_._peg_._2058.
- NAD + L-Histidinol ⇌ NADH + H+ + L-Histidinal in the cytosol. L-Histidinol:NAD+ oxidoreductase (EC 1.1.1.23), encoded by 1590_._624_._peg_._2061 or 1590_._624_._peg_._2061.
- H2O + NAD + L-Histidinal → NADH + 2 H+ + L-Histidine in the cytosol. L-Histidinal:NAD+ oxidoreductase (EC 1.1.1.23), encoded by 1590_._624_._peg_._2061 or 1590_._624_._peg_._2061.
- H2O + Anserine ⇌ beta-Alanine + 1-Methylhistidine in the cytosol. beta-Alanyl-N(pai)-methyl-L-histidine hydrolase (EC 3.4.13.20, 3.4.13.5), encoded by 1590_._624_._peg_._236.
- H2O + N-Formyl-L-aspartate ⇌ L-Aspartate + Formate in the cytosol. N-Formyl-L-aspartate amidohydrolase (EC 3.5.1.15, 3.5.1.8), encoded by 1590_._624_._peg_._2713.
- H2O + NAD + Imidazole acetaldehyde → NADH + 2 H+ + 4-Imidazoleacetate in the cytosol. Imidazole acetaldehyde:NAD+ oxidoreductase (EC 1.2.1.3), encoded by 1590_._624_._peg_._2466.